A KEGG organism pathway
Organism: Paraburkholderia acidiphila (Prokaryotes > Bacteria > Betaproteobacteria > Paraburkholderia) (part 1 of 3)
Derived from the reference map by orthology, which does not show that the pathway is active here.

Reaction sequence 1
1) Pyruvate <=> (S)-2-Acetolactate. (S)-2-Acetolactate + CO2 <=> 2 Pyruvate (R00226, EC 2.2.1.6). Catalysed by acetolactate synthase I/II/III large subunit: FAZ97_04230, FAZ97_04495, FAZ97_14040, FAZ97_21465, ilvB (FAZ97_30330), FAZ97_32810, FAZ97_34670; acetolactate synthase I/III small subunit: ilvN (FAZ97_04500).
2) (S)-2-Acetolactate <=> 3-Hydroxy-3-methyl-2-oxobutanoic acid (R05071, EC 1.1.1.86). Catalysed by ketol-acid reductoisomerase: ilvC (FAZ97_04505).
3) 3-Hydroxy-3-methyl-2-oxobutanoic acid <=> (R)-2,3-Dihydroxy-3-methylbutanoate. (R)-2,3-Dihydroxy-3-methylbutanoate + NADP+ <=> 3-Hydroxy-3-methyl-2-oxobutanoic acid + NADPH + H+ (R04440, EC 1.1.1.86). Catalysed by ketol-acid reductoisomerase: ilvC.
Alternative to steps 2-3: (S)-2-Acetolactate => (R)-2,3-Dihydroxy-3-methylbutanoate. (R)-2,3-Dihydroxy-3-methylbutanoate + NADP+ <=> (S)-2-Acetolactate + NADPH + H+ (R04439, EC 1.1.1.86). Catalysed by ketol-acid reductoisomerase: ilvC.
4) (R)-2,3-Dihydroxy-3-methylbutanoate <=> 3-Methyl-2-oxobutanoic acid. (R)-2,3-Dihydroxy-3-methylbutanoate <=> 3-Methyl-2-oxobutanoic acid + H2O (R04441, EC 4.2.1.9). Catalysed by dihydroxy-acid dehydratase: ilvD (FAZ97_03610), ilvD (FAZ97_32965).
5) 3-Methyl-2-oxobutanoic acid <=> L-Valine. L-Valine + 2-Oxoglutarate <=> 3-Methyl-2-oxobutanoic acid + L-Glutamate (R01214, EC 2.6.1.42). Catalysed by branched-chain amino acid aminotransferase: FAZ97_11605.
6) New starting compound: 2-Oxobutanoate <=> (S)-2-Aceto-2-hydroxybutanoate. Pyruvate + 2-Oxobutanoate <=> (S)-2-Aceto-2-hydroxybutanoate + CO2 (R08648, EC 2.2.1.6). Catalysed by acetolactate synthase I/II/III large subunit: FAZ97_04230, FAZ97_04495, FAZ97_14040, FAZ97_21465, ilvB, FAZ97_32810, FAZ97_34670; acetolactate synthase I/III small subunit: ilvN.
7) (S)-2-Aceto-2-hydroxybutanoate <=> (R)-3-Hydroxy-3-methyl-2-oxopentanoate (R05069, EC 1.1.1.86). Catalysed by ketol-acid reductoisomerase: ilvC.
8) (R)-3-Hydroxy-3-methyl-2-oxopentanoate <=> (R)-2,3-Dihydroxy-3-methylpentanoate. (R)-2,3-Dihydroxy-3-methylpentanoate + NADP+ <=> (R)-3-Hydroxy-3-methyl-2-oxopentanoate + NADPH + H+ (R05068, EC 1.1.1.86). Catalysed by ketol-acid reductoisomerase: ilvC.
9) (R)-2,3-Dihydroxy-3-methylpentanoate <=> (S)-3-Methyl-2-oxopentanoic acid. (R)-2,3-Dihydroxy-3-methylpentanoate <=> (S)-3-Methyl-2-oxopentanoic acid + H2O (R05070, EC 4.2.1.9). Catalysed by dihydroxy-acid dehydratase: ilvD.
10) (S)-3-Methyl-2-oxopentanoic acid <=> L-Isoleucine. L-Isoleucine + 2-Oxoglutarate <=> (S)-3-Methyl-2-oxopentanoic acid + L-Glutamate (R02199, EC 2.6.1.42). Catalysed by branched-chain amino acid aminotransferase: FAZ97_11605.

Reaction sequence 2
1) L-Glutamate <=> L-Glutamyl-tRNA(Glu). tRNA(Glu) + L-Glutamate + ATP <=> L-Glutamyl-tRNA(Glu) + Diphosphate + AMP (R05578, EC 6.1.1.17). Catalysed by glutamyl-tRNA synthetase: FAZ97_06080.
2) L-Glutamyl-tRNA(Glu) <=> (S)-4-Amino-5-oxopentanoate. L-Glutamyl-tRNA(Glu) + NADPH + H+ <=> (S)-4-Amino-5-oxopentanoate + tRNA(Glu) + NADP+ (R04109, EC 1.2.1.70). Catalysed by glutamyl-tRNA reductase: FAZ97_12605.
3) (S)-4-Amino-5-oxopentanoate <=> 5-Aminolevulinate. 5-Aminolevulinate <=> (S)-4-Amino-5-oxopentanoate (R02272, EC 5.4.3.8). Catalysed by glutamate-1-semialdehyde 2,1-aminomutase: hemL (FAZ97_10755), FAZ97_23970.
4) 5-Aminolevulinate <=> Porphobilinogen. 2 5-Aminolevulinate <=> Porphobilinogen + 2 H2O (R00036, EC 4.2.1.24). Catalysed by porphobilinogen synthase: hemB (FAZ97_13015).
5) Porphobilinogen <=> Hydroxymethylbilane. 4 Porphobilinogen + H2O <=> Hydroxymethylbilane + 4 Ammonia (R00084, EC 2.5.1.61). Catalysed by hydroxymethylbilane synthase: hemC (FAZ97_03800).
6) Hydroxymethylbilane <=> Uroporphyrinogen III. Hydroxymethylbilane <=> Uroporphyrinogen III + H2O (R03165, EC 4.2.1.75). Catalysed by uroporphyrinogen III methyltransferase / synthase: hemDX (FAZ97_03805).
7) Uroporphyrinogen III <=> Coproporphyrinogen III. Uroporphyrinogen III <=> Coproporphyrinogen III + 4 CO2 (R03197, EC 4.1.1.37). Catalysed by uroporphyrinogen decarboxylase: FAZ97_14060.
8) Coproporphyrinogen III <=> Protoporphyrinogen IX. Coproporphyrinogen III + Oxygen <=> Protoporphyrinogen IX + 2 CO2 + 2 H2O (R03220, EC 1.3.3.3). Catalysed by coproporphyrinogen III oxidase: hemF (FAZ97_04345). Alternatively: Coproporphyrinogen III + 2 S-Adenosyl-L-methionine <=> Protoporphyrinogen IX + 2 CO2 + 2 L-Methionine + 2 5'-Deoxyadenosine (R06895, EC 1.3.98.3). Catalysed by oxygen-independent coproporphyrinogen III oxidase: hemN (FAZ97_10880).
9) Protoporphyrinogen IX => Protoporphyrin. Protoporphyrinogen IX + 3 Acceptor <=> Protoporphyrin + 3 Reduced acceptor (R12605, EC 1.3.99.-). Catalysed by protoporphyrinogen IX oxidase: FAZ97_01965, FAZ97_18450.
10) Protoporphyrin <=> Heme. Protoporphyrin + Fe2+ <=> Heme + 2 H+ (R00310, EC 4.98.1.1). Catalysed by protoporphyrin/coproporphyrin ferrochelatase: FAZ97_02500.

Reaction sequence 3 (genes listed for only part of it)
1) 5-Phospho-alpha-D-ribose 1-diphosphate <=> 1-(5-Phospho-D-ribosyl)-ATP. 1-(5-Phospho-D-ribosyl)-ATP + Diphosphate <=> ATP + 5-Phospho-alpha-D-ribose 1-diphosphate (R01071, EC 2.4.2.17). Catalysed by ATP phosphoribosyltransferase: FAZ97_12800; ATP phosphoribosyltransferase regulatory subunit: FAZ97_05905.
2) 1-(5-Phospho-D-ribosyl)-ATP <=> Phosphoribosyl-AMP. 1-(5-Phospho-D-ribosyl)-ATP + H2O <=> Phosphoribosyl-AMP + Diphosphate (R04035, EC 3.6.1.31). Catalysed by phosphoribosyl-ATP pyrophosphohydrolase: FAZ97_12760.
3) Phosphoribosyl-AMP <=> 5-(5-Phospho-D-ribosylaminoformimino)-1-(5-phosphoribosyl)-imidazole-4-carboxamide. Phosphoribosyl-AMP + H2O <=> 5-(5-Phospho-D-ribosylaminoformimino)-1-(5-phosphoribosyl)-imidazole-4-carboxamide (R04037, EC 3.5.4.19). Catalysed by phosphoribosyl-AMP cyclohydrolase: hisI (FAZ97_12765).
4) 5-(5-Phospho-D-ribosylaminoformimino)-1-(5-phosphoribosyl)-imidazole-4-carboxamide <=> N-(5'-Phospho-D-1'-ribulosylformimino)-5-amino-1-(5''-phospho-D-ribosyl)-4-imidazolecarboxamide (R04640, EC 5.3.1.16). Catalysed by phosphoribosylformimino-5-aminoimidazole carboxamide ribotide isomerase: hisA (FAZ97_12775).
5) N-(5'-Phospho-D-1'-ribulosylformimino)-5-amino-1-(5''-phospho-D-ribosyl)-4-imidazolecarboxamide <=> D-erythro-1-(Imidazol-4-yl)glycerol 3-phosphate. N-(5'-Phospho-D-1'-ribulosylformimino)-5-amino-1-(5''-phospho-D-ribosyl)-4-imidazolecarboxamide + L-Glutamine <=> D-erythro-1-(Imidazol-4-yl)glycerol 3-phosphate + 1-(5'-Phosphoribosyl)-5-amino-4-imidazolecarboxamide + L-Glutamate (R04558, EC 4.3.2.10). Catalysed by imidazole glycerol-phosphate synthase subunit HisF: hisF (FAZ97_12770); imidazole glycerol-phosphate synthase subunit HisH: hisH (FAZ97_12780).
6) D-erythro-1-(Imidazol-4-yl)glycerol 3-phosphate <=> 3-(Imidazol-4-yl)-2-oxopropyl phosphate. D-erythro-1-(Imidazol-4-yl)glycerol 3-phosphate <=> 3-(Imidazol-4-yl)-2-oxopropyl phosphate + H2O (R03457, EC 4.2.1.19). Catalysed by imidazoleglycerol-phosphate dehydratase: hisB (FAZ97_12785).
7) 3-(Imidazol-4-yl)-2-oxopropyl phosphate <=> L-Histidinol phosphate. L-Histidinol phosphate + 2-Oxoglutarate <=> 3-(Imidazol-4-yl)-2-oxopropyl phosphate + L-Glutamate (R03243, EC 2.6.1.9). Catalysed by histidinol-phosphate aminotransferase: FAZ97_01465, FAZ97_10260, FAZ97_12790.
8) L-Histidinol phosphate <=> L-Histidinol. Reaction R03013. No gene is listed for this step.
9) L-Histidinol <=> L-Histidinal. L-Histidinol + NAD+ <=> L-Histidinal + NADH + H+ (R03012, EC 1.1.1.23). Catalysed by histidinol dehydrogenase: hisD (FAZ97_12795).
10) L-Histidinal <=> L-Histidine. L-Histidinal + H2O + NAD+ <=> L-Histidine + NADH + H+ (R01163, EC 1.1.1.23). Catalysed by histidinol dehydrogenase: hisD.

Reaction sequence 4
1) Chorismate <=> 4-Hydroxybenzoate. 4-Hydroxybenzoate + Pyruvate <=> Chorismate (R01302, EC 4.1.3.40). Catalysed by chorismate lyase: FAZ97_04090.
2) 4-Hydroxybenzoate + all-trans-Polyprenyl diphosphate <=> 4-Hydroxy-3-polyprenylbenzoate. all-trans-Polyprenyl diphosphate + 4-Hydroxybenzoate <=> 4-Hydroxy-3-polyprenylbenzoate + Diphosphate (R05000, EC 2.5.1.39). Catalysed by 4-hydroxybenzoate polyprenyltransferase: FAZ97_02310.
3) 4-Hydroxy-3-polyprenylbenzoate <=> 2-Polyprenylphenol. 2-Polyprenylphenol + CO2 <=> 4-Hydroxy-3-polyprenylbenzoate (R04985, EC 4.1.1.98). Catalysed by 4-hydroxy-3-polyprenylbenzoate decarboxylase: FAZ97_10810; flavin prenyltransferase: FAZ97_12625.
4) 2-Polyprenylphenol <=> 2-Polyprenyl-6-hydroxyphenol. 2-Polyprenylphenol + NADPH + H+ + Oxygen <=> 2-Polyprenyl-6-hydroxyphenol + NADP+ + H2O (R08768, EC 1.14.13.240). Catalysed by 2-polyprenylphenol 6-hydroxylase: FAZ97_12565.
5) 2-Polyprenyl-6-hydroxyphenol <=> 2-Polyprenyl-6-methoxyphenol. 2-Polyprenyl-6-hydroxyphenol + S-Adenosyl-L-methionine <=> 2-Polyprenyl-6-methoxyphenol + S-Adenosyl-L-homocysteine (R08769, EC 2.1.1.222). Catalysed by 2-polyprenyl-6-hydroxyphenyl methylase / 3-demethylubiquinone-9 3-methyltransferase: ubiG (FAZ97_10290).
6) 2-Polyprenyl-6-methoxyphenol <=> 2-Methoxy-6-all-trans-polyprenyl-1,4-benzoquinol. 2-Polyprenyl-6-methoxyphenol + Oxygen <=> 2-Methoxy-6-all-trans-polyprenyl-1,4-benzoquinol + H2O (R12658, EC 1.14.13.-). Catalysed by 2-octaprenyl-6-methoxyphenol hydroxylase: FAZ97_02165.
7) 2-Methoxy-6-all-trans-polyprenyl-1,4-benzoquinol <=> 5-Methoxy-2-methyl-3-(all-trans-polyprenyl)benzene-1,4-diol. S-Adenosyl-L-methionine + 2-Methoxy-6-all-trans-polyprenyl-1,4-benzoquinol <=> S-Adenosyl-L-homocysteine + 5-Methoxy-2-methyl-3-(all-trans-polyprenyl)benzene-1,4-diol (R09737, EC 2.1.1.201). Catalysed by demethylmenaquinone methyltransferase / 2-methoxy-6-polyprenyl-1,4-benzoquinol methylase: ubiE (FAZ97_12070).
8) 5-Methoxy-2-methyl-3-(all-trans-polyprenyl)benzene-1,4-diol <=> 3-Demethylubiquinol. 5-Methoxy-2-methyl-3-(all-trans-polyprenyl)benzene-1,4-diol + Reduced acceptor + Oxygen <=> 3-Demethylubiquinol + Acceptor + H2O (R12067, EC 1.14.99.60). Catalysed by 3-demethoxyubiquinol 3-hydroxylase: coq7 (FAZ97_12420).
9) 3-Demethylubiquinol <=> Ubiquinol. S-Adenosyl-L-methionine + 3-Demethylubiquinol <=> S-Adenosyl-L-homocysteine + Ubiquinol (R12657, EC 2.1.1.64). Catalysed by 2-polyprenyl-6-hydroxyphenyl methylase / 3-demethylubiquinone-9 3-methyltransferase: ubiG.

Reaction sequence 5
1) Chorismate <=> 4-Hydroxybenzoate. Reaction R01302 (FAZ97_04090), as in step 1 of reaction sequence 4.
2) 4-Hydroxybenzoate + all-trans-Polyprenyl diphosphate <=> 4-Hydroxy-3-polyprenylbenzoate. Reaction R05000 (FAZ97_02310), as in step 2 of reaction sequence 4.
3) 4-Hydroxy-3-polyprenylbenzoate <=> 2-Polyprenylphenol. Reaction R04985 (FAZ97_10810, FAZ97_12625), as in step 3 of reaction sequence 4.
4) 2-Polyprenylphenol <=> 2-Polyprenyl-6-hydroxyphenol. 2-Polyprenylphenol + Prephenate + Acceptor <=> 2-Polyprenyl-6-hydroxyphenol + Phenylpyruvate + CO2 + Reduced acceptor (R13439, EC 1.97.1.15). Catalysed by 2-(all-trans-polyprenyl)phenol 6-hydroxylase (prephenate) UbiU: FAZ97_19460; 2-(all-trans-polyprenyl)phenol 6-hydroxylase (prephenate) UbiV: FAZ97_19455.
5) 2-Polyprenyl-6-hydroxyphenol <=> 2-Polyprenyl-6-methoxyphenol. Reaction R08769 (ubiG), as in step 5 of reaction sequence 4.
6) 2-Polyprenyl-6-methoxyphenol <=> 2-Methoxy-6-all-trans-polyprenyl-1,4-benzoquinol. 2-Polyprenyl-6-methoxyphenol + Prephenate + Acceptor <=> 2-Methoxy-6-all-trans-polyprenyl-1,4-benzoquinol + Phenylpyruvate + CO2 + Reduced acceptor (R13440, EC 1.97.1.15). Catalysed by 2-(all-trans-polyprenyl)phenol 6-hydroxylase (prephenate) UbiU: FAZ97_19460; 2-(all-trans-polyprenyl)phenol 6-hydroxylase (prephenate) UbiV: FAZ97_19455.
7) 2-Methoxy-6-all-trans-polyprenyl-1,4-benzoquinol <=> 5-Methoxy-2-methyl-3-(all-trans-polyprenyl)benzene-1,4-diol. Reaction R09737 (ubiE), as in step 7 of reaction sequence 4.
8) 5-Methoxy-2-methyl-3-(all-trans-polyprenyl)benzene-1,4-diol <=> 3-Demethylubiquinol. 5-Methoxy-2-methyl-3-(all-trans-polyprenyl)benzene-1,4-diol + Prephenate + Acceptor <=> 3-Demethylubiquinol + Phenylpyruvate + CO2 + Reduced acceptor (R13441, EC 1.97.1.15). Catalysed by 2-(all-trans-polyprenyl)phenol 6-hydroxylase (prephenate) UbiU: FAZ97_19460; 2-(all-trans-polyprenyl)phenol 6-hydroxylase (prephenate) UbiV: FAZ97_19455.
9) 3-Demethylubiquinol <=> Ubiquinol. Reaction R12657 (ubiG), as in step 9 of reaction sequence 4.

Reaction sequence 6
1) Phosphoenolpyruvate + D-Erythrose 4-phosphate <=> 2-Dehydro-3-deoxy-D-arabino-heptonate 7-phosphate. Phosphoenolpyruvate + D-Erythrose 4-phosphate + H2O <=> 2-Dehydro-3-deoxy-D-arabino-heptonate 7-phosphate + Orthophosphate (R01826, EC 2.5.1.54). Catalysed by 3-deoxy-7-phosphoheptulonate synthase: aroG (FAZ97_02460), FAZ97_20500.
2) 2-Dehydro-3-deoxy-D-arabino-heptonate 7-phosphate <=> 3-Dehydroquinate. 2-Dehydro-3-deoxy-D-arabino-heptonate 7-phosphate <=> 3-Dehydroquinate + Orthophosphate (R03083, EC 4.2.3.4). Catalysed by 3-dehydroquinate synthase: aroB (FAZ97_12935).
3) 3-Dehydroquinate <=> 3-Dehydroshikimate. 3-Dehydroquinate <=> 3-Dehydroshikimate + H2O (R03084, EC 4.2.1.10). Catalysed by 3-dehydroquinate dehydratase II: aroQ (FAZ97_12140), FAZ97_28150, aroQ (FAZ97_31930).
4) 3-Dehydroshikimate <=> Shikimate. Shikimate + NADP+ <=> 3-Dehydroshikimate + NADPH + H+ (R02413, EC 1.1.1.25). Catalysed by shikimate dehydrogenase: aroE (FAZ97_12110).
5) Shikimate <=> Shikimate 3-phosphate. ATP + Shikimate <=> ADP + Shikimate 3-phosphate (R02412, EC 2.7.1.71). Catalysed by shikimate kinase: aroK (FAZ97_12940).
6) Shikimate 3-phosphate <=> 5-O-(1-Carboxyvinyl)-3-phosphoshikimate. Phosphoenolpyruvate + Shikimate 3-phosphate <=> Orthophosphate + 5-O-(1-Carboxyvinyl)-3-phosphoshikimate (R03460, EC 2.5.1.19). Catalysed by 3-phosphoshikimate 1-carboxyvinyltransferase: aroA (FAZ97_10250).
7) 5-O-(1-Carboxyvinyl)-3-phosphoshikimate <=> Chorismate. 5-O-(1-Carboxyvinyl)-3-phosphoshikimate <=> Chorismate + Orthophosphate (R01714, EC 4.2.3.5). Catalysed by chorismate synthase: aroC (FAZ97_05145).

Reaction sequence 7
1) Chorismate <=> Anthranilate. Chorismate + Ammonia <=> Anthranilate + Pyruvate + H2O (R00985, EC 4.1.3.27). Catalysed by anthranilate synthase component I: FAZ97_12520; anthranilate synthase component II: FAZ97_12525. Alternatively: Chorismate + L-Glutamine <=> Anthranilate + Pyruvate + L-Glutamate (R00986, EC 4.1.3.27). Catalysed by anthranilate synthase component I: FAZ97_12520; anthranilate synthase component II: FAZ97_12525.
2) Anthranilate <=> N-(5-Phospho-D-ribosyl)anthranilate. N-(5-Phospho-D-ribosyl)anthranilate + Diphosphate <=> Anthranilate + 5-Phospho-alpha-D-ribose 1-diphosphate (R01073, EC 2.4.2.18). Catalysed by anthranilate phosphoribosyltransferase: trpD (FAZ97_12530).
3) N-(5-Phospho-D-ribosyl)anthranilate <=> 1-(2-Carboxyphenylamino)-1-deoxy-D-ribulose 5-phosphate (R03509, EC 5.3.1.24). Catalysed by phosphoribosylanthranilate isomerase: FAZ97_22250.
4) 1-(2-Carboxyphenylamino)-1-deoxy-D-ribulose 5-phosphate <=> Indoleglycerol phosphate. 1-(2-Carboxyphenylamino)-1-deoxy-D-ribulose 5-phosphate <=> Indoleglycerol phosphate + CO2 + H2O (R03508, EC 4.1.1.48). Catalysed by indole-3-glycerol phosphate synthase: trpC (FAZ97_12535).
5) Indoleglycerol phosphate <=> L-Tryptophan. L-Serine + Indoleglycerol phosphate <=> L-Tryptophan + D-Glyceraldehyde 3-phosphate + H2O (R02722, EC 4.2.1.20). Catalysed by tryptophan synthase alpha chain: FAZ97_22235; tryptophan synthase beta chain: trpB (FAZ97_22245).

Reaction sequence 8
1) Acetyl-CoA + Oxaloacetate <=> Citrate. Citrate + CoA <=> Acetyl-CoA + H2O + Oxaloacetate (R00351, EC 2.3.3.1, 2.3.3.5). Catalysed by citrate synthase: FAZ97_08820, FAZ97_11155, gltA (FAZ97_20350), gltA (FAZ97_22340), FAZ97_32560, FAZ97_34735; 2-methylcitrate synthase: prpC (FAZ97_16315).
2) Citrate <=> cis-Aconitate. Citrate <=> cis-Aconitate + H2O (R01325, EC 4.2.1.3). Catalysed by aconitate hydratase 2 / 2-methylisocitrate dehydratase: acnB (FAZ97_27095); aconitate hydratase A / 2-methylisocitrate dehydratase: acnA (FAZ97_22395).
3) cis-Aconitate <=> Isocitrate. Isocitrate <=> cis-Aconitate + H2O (R01900, EC 4.2.1.3). Catalysed by aconitate hydratase 2 / 2-methylisocitrate dehydratase: acnB; aconitate hydratase A / 2-methylisocitrate dehydratase: acnA.
4) Isocitrate <=> Glyoxylate. Isocitrate <=> Succinate + Glyoxylate (R00479, EC 4.1.3.1). Catalysed by isocitrate/methylisocitrate lyase: aceA (FAZ97_06155), FAZ97_28380.
5) Acetyl-CoA + Glyoxylate <=> (S)-Malate. (S)-Malate + CoA <=> Acetyl-CoA + H2O + Glyoxylate (R00472, EC 2.3.3.9). Catalysed by malate synthase: FAZ97_06135.
6) (S)-Malate <=> Oxaloacetate. (S)-Malate + NAD+ <=> Oxaloacetate + NADH + H+ (R00342, EC 1.1.1.37). Catalysed by malate dehydrogenase: FAZ97_22375.

Reaction sequence 9
1) L-Aspartate <=> 4-Phospho-L-aspartate. ATP + L-Aspartate <=> ADP + 4-Phospho-L-aspartate (R00480, EC 2.7.2.4). Catalysed by aspartate kinase: FAZ97_06030.
2) 4-Phospho-L-aspartate <=> L-Aspartate 4-semialdehyde. L-Aspartate 4-semialdehyde + Orthophosphate + NADP+ <=> 4-Phospho-L-aspartate + NADPH + H+ (R02291, EC 1.2.1.11). Catalysed by aspartate-semialdehyde dehydrogenase: asd (FAZ97_22265).
3) L-Aspartate 4-semialdehyde <=> L-Homoserine. L-Homoserine + NAD+ <=> L-Aspartate 4-semialdehyde + NADH + H+ (R01773, EC 1.1.1.3). Catalysed by homoserine dehydrogenase: FAZ97_07660. Alternatively: L-Homoserine + NADP+ <=> L-Aspartate 4-semialdehyde + NADPH + H+ (R01775, EC 1.1.1.3). Catalysed by homoserine dehydrogenase: FAZ97_07660.
4) L-Homoserine <=> O-Phospho-L-homoserine. ATP + L-Homoserine <=> ADP + O-Phospho-L-homoserine (R01771, EC 2.7.1.39). Catalysed by homoserine kinase type II: FAZ97_22035.
5) O-Phospho-L-homoserine <=> L-Threonine. O-Phospho-L-homoserine + H2O <=> L-Threonine + Orthophosphate (R01466, EC 4.2.3.1). Catalysed by threonine synthase: FAZ97_07655.

Reaction sequence 10
1) D-Glucose 1-phosphate <=> ADP-glucose. ATP + D-Glucose 1-phosphate <=> Diphosphate + ADP-glucose (R00948, EC 2.7.7.27). Catalysed by glucose-1-phosphate adenylyltransferase: glgC (FAZ97_08630).
2) ADP-glucose <=> Amylose. ADP-glucose + Amylose <=> ADP + Amylose (R02421, EC 2.4.1.21). Catalysed by starch synthase: glgA (FAZ97_08635).
3) Amylose <=> Starch (R02110, EC 2.4.1.18). Catalysed by 1,4-alpha-glucan branching enzyme: glgB (FAZ97_22155).
4) Starch <=> Maltodextrin. Starch + n H2O <=> (n+1) Maltodextrin (R11261, EC 3.2.1.68). Catalysed by isoamylase: glgX (FAZ97_22160), glgX (FAZ97_34840).
5) Maltodextrin <=> 1-alpha-D-[(1->4)-alpha-D-Glucosyl](n-1)-alpha-D-glucopyranoside (R01824, EC 5.4.99.15). Catalysed by (1->4)-alpha-D-glucan 1-alpha-D-glucosylmutase: treY (FAZ97_22175).
6) 1-alpha-D-[(1->4)-alpha-D-Glucosyl](n-1)-alpha-D-glucopyranoside <=> alpha,alpha-Trehalose. 1-alpha-D-[(1->4)-alpha-D-Glucosyl](n-1)-alpha-D-glucopyranoside + H2O <=> alpha,alpha-Trehalose + Maltodextrin (R11256, EC 3.2.1.141). Catalysed by maltooligosyltrehalose trehalohydrolase: treZ (FAZ97_22165).

Reaction sequence 11
1) L-Valine <=> 3-Methyl-2-oxobutanoic acid. Reaction R01214 (FAZ97_11605), as in step 5 of reaction sequence 1.
2) 3-Methyl-2-oxobutanoic acid <=> 2-Dehydropantoate. 5,10-Methylenetetrahydrofolate + 3-Methyl-2-oxobutanoic acid + H2O <=> Tetrahydrofolate + 2-Dehydropantoate (R01226, EC 2.1.2.11). Catalysed by 3-methyl-2-oxobutanoate hydroxymethyltransferase: panB (FAZ97_02530).
3) 2-Dehydropantoate <=> (R)-Pantoate. (R)-Pantoate + NADP+ <=> 2-Dehydropantoate + NADPH + H+ (R02472, EC 1.1.1.169). Catalysed by 2-dehydropantoate 2-reductase: panE (FAZ97_11935), FAZ97_21005, FAZ97_23330, FAZ97_24070, FAZ97_25060, FAZ97_31570.
4) New starting compound: L-Aspartate <=> beta-Alanine. L-Aspartate <=> beta-Alanine + CO2 (R00489, EC 4.1.1.11). Catalysed by aspartate 1-decarboxylase: FAZ97_03710.
5) (R)-Pantoate + beta-Alanine <=> Pantothenate. ATP + (R)-Pantoate + beta-Alanine <=> AMP + Diphosphate + Pantothenate (R02473, EC 6.3.2.1). Catalysed by pantoate--beta-alanine ligase: FAZ97_03715.

Reaction sequence 12
1) 3-Methyl-2-oxobutanoic acid + Acetyl-CoA <=> alpha-Isopropylmalate. alpha-Isopropylmalate + CoA <=> Acetyl-CoA + 3-Methyl-2-oxobutanoic acid + H2O (R01213, EC 2.3.3.13). Catalysed by 2-isopropylmalate synthase: leuA (FAZ97_01420), FAZ97_04520.
2) alpha-Isopropylmalate <=> (2R,3S)-3-Isopropylmalate. alpha-Isopropylmalate <=> 2-Isopropylmaleate + H2O (R03968, EC 4.2.1.33). Catalysed by 3-isopropylmalate/(R)-2-methylmalate dehydratase large subunit: leuC (FAZ97_22285), FAZ97_30250, leuC (FAZ97_32930); 3-isopropylmalate/(R)-2-methylmalate dehydratase small subunit: leuD (FAZ97_22280), leuD (FAZ97_32925). Then: (2R,3S)-3-Isopropylmalate <=> 2-Isopropylmaleate + H2O (R04001, EC 4.2.1.33). Catalysed by 3-isopropylmalate/(R)-2-methylmalate dehydratase large subunit: leuC, FAZ97_30250; 3-isopropylmalate/(R)-2-methylmalate dehydratase small subunit: leuD.
3) (2R,3S)-3-Isopropylmalate => 4-Methyl-2-oxopentanoate. (2R,3S)-3-Isopropylmalate + NAD+ <=> (2S)-2-Isopropyl-3-oxosuccinate + NADH + H+ (R04426, EC 1.1.1.85). Catalysed by 3-isopropylmalate dehydrogenase: leuB (FAZ97_22275). Then: 4-Methyl-2-oxopentanoate + CO2 <=> (2S)-2-Isopropyl-3-oxosuccinate (R01652). Non-enzymatic.

Reaction sequence 13
1) D-Glucose 1-phosphate <=> dTDP-glucose. dTTP + D-Glucose 1-phosphate <=> Diphosphate + dTDP-glucose (R02328, EC 2.7.7.24). Catalysed by glucose-1-phosphate thymidylyltransferase: rfbA (FAZ97_03195).
2) dTDP-glucose <=> dTDP-4-oxo-6-deoxy-D-glucose. dTDP-glucose <=> dTDP-4-oxo-6-deoxy-D-glucose + H2O (R06513, EC 4.2.1.46). Catalysed by dTDP-glucose 4,6-dehydratase: rfbB (FAZ97_03190).
3) dTDP-4-oxo-6-deoxy-D-glucose <=> dTDP-4-dehydro-beta-L-rhamnose (R06514, EC 5.1.3.13). Catalysed by dTDP-4-dehydrorhamnose 3,5-epimerase: rfbC (FAZ97_03200).
4) dTDP-4-dehydro-beta-L-rhamnose <=> dTDP-L-rhamnose. dTDP-L-rhamnose + NADP+ <=> dTDP-4-dehydro-beta-L-rhamnose + NADPH + H+ (R02777, EC 1.1.1.133). Catalysed by dTDP-4-dehydrorhamnose reductase: rfbD (FAZ97_03205), FAZ97_09155.

Reaction sequence 14
1) Chorismate <=> Prephenate (R01715, EC 5.4.99.5). Catalysed by chorismate mutase: FAZ97_10460; chorismate mutase / prephenate dehydratase: pheA (FAZ97_10265).
2) Prephenate <=> Phenylpyruvate. Prephenate <=> Phenylpyruvate + H2O + CO2 (R01373, EC 4.2.1.51, 4.2.1.91). Catalysed by cyclohexadienyl dehydratase: FAZ97_14065; chorismate mutase / prephenate dehydratase: pheA.
3) Phenylpyruvate <=> L-Phenylalanine. L-Phenylalanine + 2-Oxoglutarate <=> Phenylpyruvate + L-Glutamate (R00694, EC 2.6.1.1, 2.6.1.57, 2.6.1.9). Catalysed by aspartate aminotransferase: FAZ97_16750; histidinol-phosphate aminotransferase: FAZ97_01465, FAZ97_10260, FAZ97_12790; aromatic-amino-acid transaminase: FAZ97_06460, FAZ97_09110.

Reaction sequence 15 (genes listed for only part of it)
1) D-Ribulose 1,5-bisphosphate <=> 2-Phosphoglycolate + 3-Phospho-D-glycerate. Reaction R03140. No gene is listed for this step.
2) 2-Phosphoglycolate <=> Glycolate. 2-Phosphoglycolate + H2O <=> Glycolate + Orthophosphate (R01334, EC 3.1.3.18). Catalysed by phosphoglycolate phosphatase: FAZ97_09830, FAZ97_12515.
3) Glycolate + Oxygen <=> Glyoxylate + Hydrogen peroxide (R00475, EC 1.1.3.15). Catalysed by glycolate dehydrogenase FAD-linked subunit: FAZ97_02335; glycolate dehydrogenase FAD-binding subunit: glcE (FAZ97_02330); glycolate dehydrogenase iron-sulfur subunit: glcF (FAZ97_02325).
4) Hydrogen peroxide <=> Oxygen. 2 Hydrogen peroxide <=> Oxygen + 2 H2O (R00009, EC 1.11.1.6). Catalysed by catalase: FAZ97_02295, FAZ97_20595.
5) From the product of step 3: Glyoxylate + L-Glutamate <=> 2-Oxoglutarate + Glycine. Glycine + 2-Oxoglutarate <=> Glyoxylate + L-Glutamate (R00372, EC 2.6.1.44, 2.6.1.-). Catalysed by alanine-glyoxylate transaminase / serine-glyoxylate transaminase / serine-pyruvate transaminase: FAZ97_20890, FAZ97_27175; 2-aminoadipate transaminase: FAZ97_04065, FAZ97_20295.
Alternative to step 5: Glyoxylate => Glycine. L-Alanine + Glyoxylate <=> Pyruvate + Glycine (R00369, EC 2.6.1.44, 2.6.1.-). Catalysed by alanine-glyoxylate transaminase / serine-glyoxylate transaminase / serine-pyruvate transaminase: FAZ97_20890, FAZ97_27175; 2-aminoadipate transaminase: FAZ97_04065, FAZ97_20295.
6) Glycine <=> L-Serine. 5,10-Methylenetetrahydrofolate + Glycine + H2O <=> Tetrahydrofolate + L-Serine (R00945, EC 2.1.2.1). Catalysed by glycine hydroxymethyltransferase: FAZ97_11320, FAZ97_18765, FAZ97_30955.
7) L-Serine + Glyoxylate <=> Hydroxypyruvate + Glycine (R00588, EC 2.6.1.45). Catalysed by alanine-glyoxylate transaminase / serine-glyoxylate transaminase / serine-pyruvate transaminase: FAZ97_20890, FAZ97_27175.
8) Hydroxypyruvate <=> D-Glycerate. D-Glycerate + NAD+ <=> Hydroxypyruvate + NADH + H+ (R01388, EC 1.1.1.29, 1.1.1.81). Catalysed by glycerate dehydrogenase: FAZ97_17875; glyoxylate/hydroxypyruvate/2-ketogluconate reductase: FAZ97_06730, FAZ97_09875; glyoxylate/hydroxypyruvate reductase: FAZ97_00930. Alternatively: D-Glycerate + NADP+ <=> Hydroxypyruvate + NADPH + H+ (R01392, EC 1.1.1.79, 1.1.1.81). Catalysed by glyoxylate/hydroxypyruvate/2-ketogluconate reductase: FAZ97_06730, FAZ97_09875; glyoxylate/hydroxypyruvate reductase: FAZ97_00930.
9) D-Glycerate <=> 3-Phospho-D-glycerate. Reaction R01514. No gene is listed for this step.
10) From the product of step 7: Glycine <=> Ammonia. Glycine + Tetrahydrofolate + NAD+ <=> 5,10-Methylenetetrahydrofolate + Ammonia + CO2 + NADH + H+ (R01221, EC 1.4.1.27). Catalysed by glycine cleavage system P protein (glycine dehydrogenase): gcvP (FAZ97_14025); dihydrolipoyl dehydrogenase: lpdA (FAZ97_05610), lpdA (FAZ97_08200), FAZ97_26180; glycine cleavage system T protein (aminomethyltransferase): gcvT (FAZ97_14015); glycine cleavage system H protein: gcvH (FAZ97_14020).

Reaction sequence 16 (genes listed for only part of it)
1) GTP <=> 2,5-Diamino-6-(5-phospho-D-ribosylamino)pyrimidin-4(3H)-one. GTP + 4 H2O <=> Formate + 2,5-Diamino-6-(5-phospho-D-ribosylamino)pyrimidin-4(3H)-one + 2 Orthophosphate (R00425, EC 3.5.4.25). Catalysed by GTP cyclohydrolase II: ribA (FAZ97_16355); 3,4-dihydroxy 2-butanone 4-phosphate synthase / GTP cyclohydrolase II: ribB (FAZ97_10785).
2) 2,5-Diamino-6-(5-phospho-D-ribosylamino)pyrimidin-4(3H)-one <=> 5-Amino-6-(5'-phosphoribosylamino)uracil. 2,5-Diamino-6-(5-phospho-D-ribosylamino)pyrimidin-4(3H)-one + H2O <=> 5-Amino-6-(5'-phosphoribosylamino)uracil + Ammonia (R03459, EC 3.5.4.26). Catalysed by diaminohydroxyphosphoribosylaminopyrimidine deaminase / 5-amino-6-(5-phosphoribosylamino)uracil reductase: ribD (FAZ97_10760).
3) 5-Amino-6-(5'-phosphoribosylamino)uracil <=> 5-Amino-6-(5'-phospho-D-ribitylamino)uracil. 5-Amino-6-(5'-phospho-D-ribitylamino)uracil + NADP+ <=> 5-Amino-6-(5'-phosphoribosylamino)uracil + NADPH + H+ (R03458, EC 1.1.1.193). Catalysed by diaminohydroxyphosphoribosylaminopyrimidine deaminase / 5-amino-6-(5-phosphoribosylamino)uracil reductase: ribD.
4) 5-Amino-6-(5'-phospho-D-ribitylamino)uracil <=> 5-Amino-6-(1-D-ribitylamino)uracil. Reaction R07280. No gene is listed for this step.
5) New starting compound: D-Ribulose 5-phosphate <=> L-3,4-Dihydroxybutan-2-one 4-phosphate. D-Ribulose 5-phosphate <=> L-3,4-Dihydroxybutan-2-one 4-phosphate + Formate (R07281, EC 4.1.99.12). Catalysed by 3,4-dihydroxy 2-butanone 4-phosphate synthase: ribB (FAZ97_11800); 3,4-dihydroxy 2-butanone 4-phosphate synthase / GTP cyclohydrolase II: ribB.
6) 5-Amino-6-(1-D-ribitylamino)uracil + L-3,4-Dihydroxybutan-2-one 4-phosphate <=> 6,7-Dimethyl-8-(D-ribityl)lumazine. 5-Amino-6-(1-D-ribitylamino)uracil + L-3,4-Dihydroxybutan-2-one 4-phosphate <=> 6,7-Dimethyl-8-(D-ribityl)lumazine + 2 H2O + Orthophosphate (R04457, EC 2.5.1.78). Catalysed by 6,7-dimethyl-8-ribityllumazine synthase: FAZ97_10790.
7) 6,7-Dimethyl-8-(D-ribityl)lumazine <=> Riboflavin. 2 6,7-Dimethyl-8-(D-ribityl)lumazine <=> Riboflavin + 5-Amino-6-(1-D-ribitylamino)uracil (R00066, EC 2.5.1.9). Catalysed by riboflavin synthase: FAZ97_10765.
8) Riboflavin <=> FMN. ATP + Riboflavin <=> ADP + FMN (R00549, EC 2.7.1.26). Catalysed by riboflavin kinase / FMN adenylyltransferase: FAZ97_11015.
9) FMN <=> FAD. ATP + FMN <=> Diphosphate + FAD (R00161, EC 2.7.7.2). Catalysed by riboflavin kinase / FMN adenylyltransferase: FAZ97_11015.

The pathway described above: Biosynthesis of secondary metabolites - Paraburkholderia acidiphila
KEGG pathway pacp01110
Class: Pathway map
